Oxidative phosphate pentose cycle in Arabidopsis thaliana
Subsystem of Model Exported from COBRA Toolbox (emilpaulitz/PCM), a genome-scale metabolic model of Arabidopsis thaliana. It holds 7 reactions and 19 genes.

- NADP+ + beta-D-glucose 6-phosphate → NADPH + H+, proton + Glucono-delta-lactone-6-phosphate in the chloroplast. beta-D-glucose-6-phosphate:NADP+ 1-oxoreductase (EC 1.1.1.49), encoded by HHK36_007599 or HHK36_015873 or HHK36_026268 or lcl_JABCRI010000004.1_prot_KAF8408446.1_1659 or lcl_JABCRI010000010.1_prot_KAF8400000.1_1369 or lcl_JABCRI010000023.1_prot_KAF8378034.1_50. KEGG R02736; MetaNetX MNXR191105.
- ThPP, Thiamine pyrophosphate + 2 H+, proton + Xylulose 5-phosphate ⇌ Glyceraldehyde 3-phosphate + alpha,beta-Dihydroxyethyl-TPP in the chloroplast. D-xylulose-5-phosphate:thiamin diphosphate glycolaldehydetransferase; (EC 2.2.1.1), encoded by HHK36_001003 or HHK36_028729 or lcl_JABCRI010000001.1_prot_KAF8413029.1_982 or lcl_JABCRI010000021.1_prot_KAF8380447.1_580 or lcl_JABCRI010000022.1_prot_KAF8379296.1_369. KEGG R06861; MetaNetX MNXR110598.
- 2 H+, proton + Glyceraldehyde 3-phosphate + Sedoheptulose 7-phosphate ⇌ D-Fructose 6-phosphate + Erythrose 4-phosphate in the chloroplast. sedoheptulose-7-phosphate:D-glyceraldehyde-3-phosphate glyceronetransferase (EC 2.2.1.2), encoded by HHK36_007670 or HHK36_015960. Rhea 17053, 17054; KEGG R08575; MetaNetX MNXR112107.
- alpha-D-Glucose 6-phosphate ⇌ D-Fructose 6-phosphate in the chloroplast. alpha-D-Glucose 6-phosphate ketol-isomerase (EC 5.3.1.9), encoded by HHK36_003933. Rhea 11816, 11817; KEGG R02740; MetaNetX MNXR197739.
- ThPP, Thiamine pyrophosphate + 2 H+, proton + Sedoheptulose 7-phosphate ⇌ D-Ribose 5-phosphate + alpha,beta-Dihydroxyethyl-TPP in the chloroplast. D-sedoheptulose-7-phosphate:thiamin diphosphate glycolaldehydetransferase (EC 2.2.1.1), encoded by HHK36_001003 or HHK36_028729 or lcl_JABCRI010000001.1_prot_KAF8413029.1_982 or lcl_JABCRI010000021.1_prot_KAF8380447.1_580 or lcl_JABCRI010000022.1_prot_KAF8379296.1_369. KEGG R06863; MetaNetX MNXR143595.
- D-Ribose 5-phosphate ⇌ Ribulose 5-phosphate in the chloroplast. D-ribose-5-phosphate aldose-ketose-isomerase (EC 5.3.1.6), encoded by HHK36_012689 or HHK36_022672. KEGG R01056; MetaNetX MNXR189850.
- Ribulose 5-phosphate ⇌ Xylulose 5-phosphate in the chloroplast. D-Ribulose-5-phosphate 3-epimerase (EC 5.1.3.1), encoded by HHK36_024680 or HHK36_030061 or lcl_JABCRI010000023.1_prot_KAF8378712.1_728. Rhea 13677, 13678; KEGG R01529; MetaNetX MNXR104083.

Genes: HHK36_012689, HHK36_022672, HHK36_024680, HHK36_030061, lcl_JABCRI010000023.1_prot_KAF8378712.1_728, HHK36_007599, HHK36_015873, HHK36_026268, lcl_JABCRI010000004.1_prot_KAF8408446.1_1659, lcl_JABCRI010000010.1_prot_KAF8400000.1_1369, lcl_JABCRI010000023.1_prot_KAF8378034.1_50, HHK36_003933, HHK36_001003, HHK36_028729, lcl_JABCRI010000001.1_prot_KAF8413029.1_982, lcl_JABCRI010000021.1_prot_KAF8380447.1_580, lcl_JABCRI010000022.1_prot_KAF8379296.1_369, HHK36_007670, HHK36_015960